GCA_023347275.1 (dienerlab/2026_strain_course): L-threonine degradation III (to methylglyoxal)
Organism: an organism or community that the file does not name
5 reactions and 2 genes.

reaction | equation | compartment | EC | gene rule | PMID
rxn01068_c0: L-Threonine:NAD+ oxidoreductase | NAD + L-Threonine -> H+ + NADH + L-2-Amino-acetoacetate | cytosol | 1.1.1.103 | CP094468_1_966 | -
rxn01715_c0: Tyramine:oxygen oxidoreductase(deaminating)(flavin-containing) | H2O + O2 + Tyramine -> H2O2 + NH3 + 4-Hydroxyphenylacetaldehyde | cytosol | 1.4.3.4 | CP094468_1_1716 | -
rxn01833_c0: Aminoacetone:oxygen oxidoreductase(deaminating)(flavin-containing) | H2O + O2 + Aminoacetone -> H2O2 + NH3 + 2-Oxopropanal | cytosol | 1.4.3.4 | CP094468_1_1716 | -
rxn01903_c0: Phenethylamine:oxygen oxidoreductase (deaminating) | H2O + O2 + Phenethylamine -> H2O2 + NH3 + alpha-Tolualdehyde | cytosol | 1.4.3.4 | CP094468_1_1716 | -
rxn02993_c0: 4-(2-Aminoethyl)-1,2-benzenediol:oxygen oxidoreductase(deaminating)(flavin-containing) | H2O + O2 + Dopamine -> H2O2 + NH3 + Protocatechuatealdehyde | cytosol | 1.4.3.4 | CP094468_1_1716 | -